Pyrimidine catabolism in Bacteroides sp 2 1 22
Subsystem of AGORA2 Bacteroides sp 2 1 22, a genome-scale metabolic model of Bacteroides sp 2 1 22, version 2.01. It holds 10 reactions and 9 genes.

1. dCMP deaminase irreversible (DCMPDAi)
   dCMP + Water + proton -> dUMP + Ammonium  (cytosol)
   Genes: 469588.3.peg.3539

2. 5-Nucleotidase (dUMP) (NTD1), EC 3.1.3.5, 3.1.3.89
   dUMP + Water -> Deoxyuridine + hydrogenphosphate  (cytosol)
   Genes: 469588.3.peg.2827 or 469588.3.peg.3225 or (469588.3.peg.4136 and 469588.3.peg.4137)

3. NAD dependent dihydoorotic acid dehydrogenase (DHORDnad)
   (S)-dihydroorotate + Nicotinamide adenine dinucleotide -> proton + Nicotinamide adenine dinucleotide - reduced + Orotate  (cytosol)
   Genes: 469588.3.1199_10.peg or 469588.3.1200_11.peg

4. DUTP Diphosphatase (DUTPDP), EC 3.6.1.-, 3.6.1.23, 3.6.1.9
   dUTP + Water -> dUMP + proton + Diphosphate  (cytosol)
   Genes: 469588.3.peg.155

5. 5-Nucleotidase (UMP) (NTD2), EC 3.1.3.5
   Water + UMP -> hydrogenphosphate + Uridine  (cytosol)
   Genes: 469588.3.peg.2827 or (469588.3.peg.4136 and 469588.3.peg.4137)

6. 5-Nucleotidase (dCMP) (NTD3), EC 3.1.3.5, 3.1.3.89
   dCMP + Water -> Deoxycytidine + hydrogenphosphate  (cytosol)
   Genes: 469588.3.peg.2827 or (469588.3.peg.4136 and 469588.3.peg.4137)

7. Deoxycytidine Deaminase (DCYTD), EC 3.5.4.5
   Deoxycytidine + Water + proton -> Deoxyuridine + Ammonium  (cytosol)
   Genes: 469588.3.peg.4003

8. 5-Nucleotidase (CMP) (NTD4), EC 3.1.3.5, 3.1.3.91
   CMP + Water -> Cytidine + hydrogenphosphate  (cytosol)
   Genes: 469588.3.peg.2827 or (469588.3.peg.4136 and 469588.3.peg.4137)

9. Cytidine Deaminase (CYTD), EC 3.5.4.5
   Cytidine + Water + proton -> Ammonium + Uridine  (cytosol)
   Genes: 469588.3.peg.4003

10. 5-Nucleotidase (dTMP) (NTD5), EC 3.1.3.35, 3.1.3.5, 3.1.3.89
   dTMP + Water -> hydrogenphosphate + Thymidine  (cytosol)
   Genes: 469588.3.peg.2827 or (469588.3.peg.4136 and 469588.3.peg.4137)

Genes: 469588.3.peg.4003, 469588.3.peg.3539, 469588.3.1199_10.peg, 469588.3.1200_11.peg, 469588.3.peg.155, 469588.3.peg.2827, 469588.3.peg.3225, 469588.3.peg.4136, 469588.3.peg.4137